A KEGG organism pathway
Organism: Neisseria meningitidis H44/76 (serogroup B) (Prokaryotes > Bacteria > Betaproteobacteria > Neisseria)
Derived from the reference map by orthology, which does not show that the pathway is active here.

Reaction sequence 1
1. Acetyl-CoA <=> Acetyl phosphate. Acetyl-CoA + Orthophosphate <=> CoA + Acetyl phosphate (R00230, EC 2.3.1.8). Catalysed by phosphate acetyltransferase: pta (NMBH4476_1559).
2. Acetyl phosphate <=> Acetate. ATP + Acetate <=> ADP + Acetyl phosphate (R00315, EC 2.7.2.1). Catalysed by acetate kinase: NMBH4476_0428, NMBH4476_0711.

Reaction sequence 2 (genes listed for only part of it)
1. Acetyl-CoA => Pyruvate. Reaction R01196 or R10866. No gene is listed for this step.
2. Pyruvate => Phosphoenolpyruvate. ATP + Pyruvate + H2O <=> AMP + Phosphoenolpyruvate + Orthophosphate (R00199, EC 2.7.9.2). Catalysed by pyruvate, water dikinase: ppsA (NMBH4476_1572).
3. Phosphoenolpyruvate => Oxaloacetate. Orthophosphate + Oxaloacetate <=> H2O + Phosphoenolpyruvate + CO2 (R00345, EC 4.1.1.31). Catalysed by phosphoenolpyruvate carboxylase: NMBH4476_2006.
4. Oxaloacetate => (S)-Malate. Reaction R00342. No gene is listed for this step.
5. (S)-Malate <=> Fumarate. (S)-Malate <=> Fumarate + H2O (R01082, EC 4.2.1.2). Catalysed by fumarate hydratase, class I: NMBH4476_0614; fumarate hydratase, class II: fumC (NMBH4476_0762).
6. Fumarate <=> Succinate. Quinone + Succinate <=> Hydroquinone + Fumarate (R02164, EC 1.3.5.1). Catalysed by succinate dehydrogenase flavoprotein subunit: sdhA (NMBH4476_1222); succinate dehydrogenase iron-sulfur subunit: NMBH4476_1221; succinate dehydrogenase cytochrome b subunit: sdhC (NMBH4476_1224); succinate dehydrogenase membrane anchor subunit: sdhD (NMBH4476_1223).
7. Succinate => Succinyl-CoA. ATP + Succinate + CoA <=> ADP + Orthophosphate + Succinyl-CoA (R00405, EC 6.2.1.5). Catalysed by succinyl-CoA synthetase alpha subunit: NMBH4476_1213; succinyl-CoA synthetase beta subunit: NMBH4476_1214.
8. Succinyl-CoA => 2-Oxoglutarate. Reaction R01197. No gene is listed for this step.
9. 2-Oxoglutarate => Isocitrate. Isocitrate + NADP+ <=> 2-Oxoglutarate + CO2 + NADPH + H+ (R00267, EC 1.1.1.42). Catalysed by isocitrate dehydrogenase: NMBH4476_1251.
10. Isocitrate => cis-Aconitate. Isocitrate <=> cis-Aconitate + H2O (R01900, EC 4.2.1.3). Catalysed by aconitate hydratase 2 / 2-methylisocitrate dehydratase: acnB (NMBH4476_0659).
11. cis-Aconitate => Citrate. Citrate <=> cis-Aconitate + H2O (R01325, EC 4.2.1.3). Catalysed by aconitate hydratase 2 / 2-methylisocitrate dehydratase: acnB.
12. Citrate => (3S)-Citryl-CoA. Reaction R01322. No gene is listed for this step.
13. (3S)-Citryl-CoA => Oxaloacetate + Acetyl-CoA. Reaction R00354. No gene is listed for this step.

Further reactions
- Acetyl-CoA => Malonyl-CoA. ATP + Acetyl-CoA + HCO3- <=> ADP + Orthophosphate + Malonyl-CoA (R00742, EC 6.4.1.2). Catalysed by acetyl-CoA carboxylase, biotin carboxylase subunit: accC (NMBH4476_1804); acetyl-CoA carboxylase carboxyl transferase subunit alpha: accA (NMBH4476_1032); acetyl-CoA carboxylase carboxyl transferase subunit beta: accD (NMBH4476_1510); acetyl-CoA carboxylase biotin carboxyl carrier protein: accB (NMBH4476_1803).
- Formate + Tetrahydrofolate => 10-Formyltetrahydrofolate. Tetrahydrofolate + Formate + ATP <=> ADP + Orthophosphate + 10-Formyltetrahydrofolate (R00943, EC 6.3.4.3). Catalysed by formate--tetrahydrofolate ligase: NMBH4476_1783.
- 10-Formyltetrahydrofolate => 5,10-Methenyltetrahydrofolate. 5,10-Methenyltetrahydrofolate + H2O <=> 10-Formyltetrahydrofolate + H+ (R01655, EC 3.5.4.9). Catalysed by methylenetetrahydrofolate dehydrogenase (NADP+) / methenyltetrahydrofolate cyclohydrolase: NMBH4476_2023.
- 5,10-Methenyltetrahydrofolate => 5,10-Methylenetetrahydrofolate. 5,10-Methylenetetrahydrofolate + NADP+ <=> 5,10-Methenyltetrahydrofolate + NADPH (R01220, EC 1.5.1.5). Catalysed by methylenetetrahydrofolate dehydrogenase (NADP+) / methenyltetrahydrofolate cyclohydrolase: NMBH4476_2023.
- 5,10-Methylenetetrahydrofolate => 5-Methyltetrahydrofolate. 5-Methyltetrahydrofolate + NAD+ <=> 5,10-Methylenetetrahydrofolate + NADH + H+ (R07168, EC 1.5.1.54). Catalysed by methylenetetrahydrofolate reductase (NADH): metF (NMBH4476_1228).

This pathway is Carbon fixation pathways in prokaryotes - Neisseria meningitidis H44/76 (serogroup B).
KEGG pathway nmh00720
Class: Metabolism > Energy metabolism

Modules complete in this genome
- Phosphate acetyltransferase-acetate kinase pathway, acetyl-CoA => acetate (M00579)
